Pseudomonas_aeruginosa_RSW8_SEED_model (liaochen1988/Source_code_for_Pseudomonas_Metabolomics_Paper): Benzoate degradation
Organism: Pseudomonas aeruginosa
10 reactions and 14 genes.
The model file names no subsystems; reactions are grouped by the subsystem or pathway that their identifiers have in BiGG, VMH, KEGG or MetaCyc, so a group may be only a fragment of its pathway.

1. (S)-3-Hydroxybutanoyl-CoA:NADP+ oxidoreductase (rxn01452_c0), EC 1.1.1.157
   NADP + (S)-3-Hydroxybutyryl-CoA <=> NADPH + H+ + Acetoacetyl-CoA  (cytosol_0)
   Genes: fig|287.6647.peg.4107 or fig|287.6647.peg.4107

2. benzoate 1,2-dioxygenase (rxn03897_c0), EC 1.14.12.10
   NADH + O2 + H+ + Benzoate => NAD + cis-1,2-dihydroxybenzoate  (cytosol_0)
   Genes: fig|287.6647.peg.3017 or (fig|287.6647.peg.3022 or fig|287.6647.peg.3016)

3. 1R 6S 1 6 dihydroxycyclohexa 2 4 diene 1 carboxylate NAD oxidoreductase decarboxylating (rxn00584_c0), EC 1.3.1.25
   NAD + cis-1,2-dihydroxybenzoate => NADH + CO2 + Catechol  (cytosol_0)
   Genes: fig|287.6647.peg.3019

4. Catechol:oxygen 1,2-oxidoreductase(decyclizing) (rxn00588_c0), EC 1.13.11.1
   O2 + Catechol => 2 H+ + cis,cis-Muconate  (cytosol_0)
   Genes: fig|287.6647.peg.3028 or fig|287.6647.peg.3028

5. Protocatechuate:oxygen 3,4-oxidoreductase (decyclizing) (rxn01192_c0), EC 1.13.11.3
   O2 + Protocatechuate => 2 H+ + 3-Carboxy-cis,cis-muconate  (cytosol_0)
   Genes: fig|287.6647.peg.169 or fig|287.6647.peg.168

6. 2-Carboxy-2,5-dihydro-5-oxofuran-2-acetate lyase (decyclizing) (rxn02369_c0), EC 5.5.1.2
   4-Carboxymuconolactone <=> H+ + 3-Carboxy-cis,cis-muconate  (cytosol_0)
   Genes: fig|287.6647.peg.253

7. rxn03871 (rxn03871_c0), EC 3.1.2.-
   H2O + 2-Oxocyclohexane-1-carbonyl-CoA <=> 2 H+ + Pimeloyl-CoA  (cytosol_0)
   Genes: fig|287.6647.peg.1455

8. 4-Carboxymuconolactone carboxy-lyase (rxn02483_c0), EC 4.1.1.44
   H+ + 4-Carboxymuconolactone => CO2 + 3-oxoadipate-enol-lactone  (cytosol_0)
   Genes: fig|287.6647.peg.5366 or fig|287.6647.peg.255

9. 4-Carboxymethylbut-3-en-4-olide enol-lactonohydrolase (rxn02144_c0), EC 3.1.1.24
   H2O + 3-oxoadipate-enol-lactone => H+ + 3-Oxoadipate  (cytosol_0)
   Genes: fig|287.6647.peg.254 or fig|287.6647.peg.549

10. rxn03898 (rxn03898_c0), EC 1.14.12.10
   NADPH + O2 + H+ + Benzoate => NADP + cis-1,2-dihydroxybenzoate  (cytosol_0)
   Genes: fig|287.6647.peg.3017 or (fig|287.6647.peg.3022 or fig|287.6647.peg.3016)

Genes: fig|287.6647.peg.4107, fig|287.6647.peg.3019, fig|287.6647.peg.3028, fig|287.6647.peg.3017, fig|287.6647.peg.3022, fig|287.6647.peg.3016, fig|287.6647.peg.169, fig|287.6647.peg.168, fig|287.6647.peg.1455, fig|287.6647.peg.5366, fig|287.6647.peg.255, fig|287.6647.peg.253, fig|287.6647.peg.254, fig|287.6647.peg.549